# Phosphonate and phosphinate metabolism - Burkholderia cenocepacia J2315
KEGG pathway bcj00440
Organism: Burkholderia cenocepacia J2315 (Prokaryotes > Bacteria > Betaproteobacteria > Burkholderia)
Projected from a reference pathway through KEGG orthologs, so not all of it need apply to this organism.
Class: Metabolism > Metabolism of other amino acids

Natural products containing carbon-phosphorous bonds, so-called C-P compounds, are derivatives of phosphonate and phosphinate with substitution of alkyl group for hydrogen of phosphorus-hydrogen bonds. C-P compounds have been found in many organisms, but only protists and bacteria, mostly Actinobacteria, have biosynthetic capacity. A common reaction in the biosynthetic pathway is C-P bond forming reaction from phosphoenolpyruvate (PEP) to phosphonopyruvate (PnPy) catalyzed by PEP phosphomutase. 2-Aminoethylphosphonate (AEP) is the most abundant C-P compound in the natural world. AEP derivatives include phosphonoprotein, phosphonoglycan, and phosphonolipid. Other known C-P compounds are bioactive substances used in medicine (antibiotics) and agriculture (herbicide) such as fosfomycin, FR-33289, rhizocticin, and bialaphos.

Reactions:
* Phosphoenolpyruvate <=> 3-Phosphonopyruvate (R00661, EC 5.4.2.9). Catalysed by phosphoenolpyruvate phosphomutase: BCAM1245.
* 3-Phosphonopyruvate => Phosphonoacetaldehyde. 3-Phosphonopyruvate <=> Phosphonoacetaldehyde + CO2 (R04053, EC 4.1.1.82). Catalysed by phosphonopyruvate decarboxylase: BCAM1244.
* Phosphonoacetaldehyde => Phosphonoacetate. Phosphonoacetaldehyde + NAD+ + H2O <=> Phosphonoacetate + NADH + H+ (R04251, EC 1.2.1.-). Catalysed by phosphonoacetaldehyde dehydrogenase: BCAL0451, BCAM1186, BCAM2493.
* Phosphonoacetate => Acetate. Phosphonoacetate + H2O <=> Acetate + Orthophosphate (R00318, EC 3.11.1.2). Catalysed by phosphonoacetate hydrolase: BCAL0450, phnA (BCAM2494).
* 2-Aminoethylphosphonate => Phosphonoacetaldehyde. 2-Aminoethylphosphonate + Pyruvate <=> Phosphonoacetaldehyde + L-Alanine (R04152, EC 2.6.1.37). Catalysed by 2-aminoethylphosphonate-pyruvate transaminase: BCAL0446, BCAM1243, BCAM2499.

Compounds on the reference map, across all species:
Pyruvate; Acetate; Glycine; Formate; Phosphoenolpyruvate; Acetaldehyde; D-Ribose 5-phosphate; D-Ribose 1,5-bisphosphate; Methane; 3-Phosphonopyruvate; Phosphonoacetaldehyde; 2-Aminoethylphosphonate; L-Phosphinothricin; 2-Amino-3-phosphonopropanoate; CMP-2-aminoethylphosphonate; CMP-N-trimethyl-2-aminoethylphosphonate; Diacylglyceryl-2-aminoethylphosphonate; Diacylglyceryl-N-trimethyl-2-aminoethylphosphonate; Lipophosphonoglycan; (2-Amino-1-hydroxyethyl)phosphonate; N-Monomethyl-2-aminoethylphosphonate; N-Dimethyl-2-aminoethylphosphonate; Ceramide 2-aminoethylphosphonate; Phosphonoacetate; Ciliatocholate; 1-Carboxyvinyl carboxyphosphonate; 3-(Hydrohydroxyphosphoryl)pyruvate; 2-Hydroxyethylphosphonate; Hydroxymethylphosphonate; Phosphonoformate; Bialaphos; N-Trimethyl-2-aminoethylphosphonate; Rhizocticin B; 2-Oxo-4-phosphonobutanoate; FR 900098; Formylphosphonate; Rhizocticin A; Phosphonoformyl-CMP; 2-Phosphinomethylmalate; Deamino-alpha-keto-demethylphosphinothricin; N-Acetyldemethylphosphinothricin; N-Acetyldemethylphosphinothricin tripeptide; N-Acetylbialaphos; N-Acetylphosphinothricin; Rhizocticin C; Rhizocticin D; Demethylphosphinothricin; Methylphosphonate; alpha-D-Ribose 1-methylphosphonate 5-triphosphate; alpha-D-Ribose 1-methylphosphonate 5-phosphate; alpha-D-Ribose 1,2-cyclic phosphate 5-phosphate; D-Ribose 2,5-bisphosphate; 3-Phosphinomethylmalate; 2-Acetamidoethylphosphonate; N-Ethylacetamide; (R)-2-(Phosphonomethyl)malate

Related pathways:
* Glycolysis / Gluconeogenesis; Pentose phosphate pathway; Glycine, serine and threonine metabolism
